One subsystem of AGORA2 Staphylococcus aureus HI049C, a genome-scale metabolic model of Staphylococcus aureus HI049C, version 2.01: 5 reactions and 6 genes.

1. 8-amino-7-oxononanoate synthase, EC 2.3.1.47
   L-alanine + H+ + Pimeloyl-CoA <=> 8-Amino-7-oxononanoate + CO2 + CoA  (cytosol)

2. adenosylmethionine-8-amino-7-oxononanoate transaminase, EC 2.6.1.62
   8-Amino-7-oxononanoate + S-Adenosyl-L-methionine <=> S-Adenosyl-4-methylthio-2-oxobutanoate + 7,8-Diaminononanoate  (cytosol)
   Genes: 1157000.3.2403.peg

3. dethiobiotin synthase, EC 6.3.3.3
   ATP + CO2 + 7,8-Diaminononanoate => ADP + Dethiobiotin + 3 H+ + phosphate  (cytosol)
   Genes: 1157000.3.2404.peg

4. Biotin synthase, EC 2.8.1.6
   S-Adenosyl-L-methionine + Dethiobiotin + Sulfur => Biotin + 5-Deoxyadenosine + H+ + L-methionine  (cytosol)
   Genes: 1157000.3.2402.peg

5. biotin-carboxyl-carrier-protein:carbon-dioxide ligase (ADP-forming)
   Holocarboxylase (biotin covalent bound to Lys residue of apoC) + ATP + Bicarbonate => ADP + Carboxybiotin-carboxyl-carrier protein + H+ + phosphate  (cytosol)
   Genes: SW5_RS11625 and unknown gene and SW5_RS10970 and SW5_RS11620

Subsystem: Biotin metabolism